Tyrosine metabolism - Pseudomonas putida GB-1
KEGG pathway ppg00350
Organism: Pseudomonas putida GB-1 (Prokaryotes > Bacteria > other Gammaproteobacteria > Pseudomonas)
The steps and any description are KEGG's general ones. This genome's genes are matched to them by orthology.
Class: Metabolism > Amino acid metabolism

[Tyrosine degradation, tyrosine => homogentisate (module M00044, complete in this genome)]
Step 1: L-Tyrosine <=> 3-(4-Hydroxyphenyl)pyruvate. L-Tyrosine + 2-Oxoglutarate <=> 3-(4-Hydroxyphenyl)pyruvate + L-Glutamate (R00734, EC 2.6.1.57, 2.6.1.9). Catalysed by histidinol-phosphate aminotransferase: PputGB1_0974; aromatic-amino-acid transaminase: PputGB1_1504, PputGB1_2326.
Step 2: 3-(4-Hydroxyphenyl)pyruvate => Homogentisate. 3-(4-Hydroxyphenyl)pyruvate + Oxygen <=> Homogentisate + CO2 (R02521, EC 1.13.11.27). Catalysed by 4-hydroxyphenylpyruvate dioxygenase: PputGB1_2502.
Step 3: Homogentisate => 4-Maleylacetoacetate. Homogentisate + Oxygen <=> 4-Maleylacetoacetate (R02519, EC 1.13.11.5). Catalysed by homogentisate 1,2-dioxygenase: PputGB1_4605.
Step 4: 4-Maleylacetoacetate <=> 4-Fumarylacetoacetate (R03181, EC 5.2.1.2). Catalysed by maleylacetoacetate isomerase: PputGB1_4603.
Step 5: 4-Fumarylacetoacetate => Acetoacetate + Fumarate. Acetoacetate + Fumarate <=> 4-Fumarylacetoacetate + H2O (R01364, EC 3.7.1.2). Catalysed by fumarylacetoacetase: PputGB1_4604.

[Homoprotocatechuate degradation, homoprotocatechuate => 2-oxohept-3-enedioate (module M00533, complete in this genome)]
Step 1: 3,4-Dihydroxyphenylacetate <=> 2-Hydroxy-5-carboxymethylmuconate semialdehyde. 3,4-Dihydroxyphenylacetate + Oxygen <=> 2-Hydroxy-5-carboxymethylmuconate semialdehyde (R03303, EC 1.13.11.15). Catalysed by 3,4-dihydroxyphenylacetate 2,3-dioxygenase: PputGB1_3499.
Step 2: 2-Hydroxy-5-carboxymethylmuconate semialdehyde <=> 5-Carboxymethyl-2-hydroxymuconate. 2-Hydroxy-5-carboxymethylmuconate semialdehyde + NAD+ + H2O <=> 5-Carboxymethyl-2-hydroxymuconate + NADH + H+ (R04418, EC 1.2.1.60). Catalysed by 5-carboxymethyl-2-hydroxymuconic-semialdehyde dehydrogenase: PputGB1_3498.
Step 3: 5-Carboxymethyl-2-hydroxymuconate <=> 5-Carboxy-2-oxohept-3-enedioate (R04379, EC 5.3.3.10). Catalysed by 5-carboxymethyl-2-hydroxymuconate isomerase: PputGB1_3500.
Step 4: 5-Carboxy-2-oxohept-3-enedioate => 2-Hydroxyhepta-2,4-dienedioate. 5-Carboxy-2-oxohept-3-enedioate <=> 2-Hydroxyhepta-2,4-dienedioate + CO2 (R04380, EC 4.1.1.68). Catalysed by 5-oxopent-3-ene-1,2,5-tricarboxylate decarboxylase / 2-hydroxyhepta-2,4-diene-1,7-dioate isomerase: PputGB1_3496, PputGB1_3497.
Step 5: 2-Hydroxyhepta-2,4-dienedioate <=> 2-Oxohept-3-enedioate. 2-Oxohept-3-enedioate <=> 2-Hydroxyhepta-2,4-dienedioate (R04134, EC 5.3.3.-). Catalysed by 5-oxopent-3-ene-1,2,5-tricarboxylate decarboxylase / 2-hydroxyhepta-2,4-diene-1,7-dioate isomerase: PputGB1_3496, PputGB1_3497.

[Further reactions]
  3,4-Dihydroxy-L-phenylalanine => Dopamine. 3,4-Dihydroxy-L-phenylalanine <=> Dopamine + CO2 (R02080, EC 4.1.1.28). Catalysed by aromatic-L-amino-acid/L-tryptophan decarboxylase: PputGB1_3364.
  3,4-Dihydroxyphenylacetaldehyde => 3,4-Dihydroxyphenylacetate. 3,4-Dihydroxyphenylacetaldehyde + NAD+ + H2O <=> 3,4-Dihydroxyphenylacetate + NADH + H+ (R03300, EC 1.2.1.39). Catalysed by phenylacetaldehyde dehydrogenase: PputGB1_3513, PputGB1_2225, PputGB1_2474, PputGB1_3102.
  L-Tyrosine => Tyramine. L-Tyrosine <=> Tyramine + CO2 (R00736, EC 4.1.1.28). Catalysed by aromatic-L-amino-acid/L-tryptophan decarboxylase: PputGB1_3364.
  Tyramine => 4-Hydroxyphenylacetaldehyde. Tyramine + H2O + Oxygen <=> 4-Hydroxyphenylacetaldehyde + Ammonia + Hydrogen peroxide (R02382, EC 1.4.3.4, 1.4.3.-). Catalysed by monoamine oxidase: PputGB1_5032; tyramine oxidase subunit A: PputGB1_3518; tyramine oxidase subunit B: PputGB1_3516.
  4-Hydroxyphenylacetaldehyde <=> 4-Hydroxyphenylacetate. 4-Hydroxyphenylacetaldehyde + NAD+ + H2O <=> 4-Hydroxyphenylacetate + NADH + H+ (R02695, EC 1.2.1.39). Catalysed by phenylacetaldehyde dehydrogenase: PputGB1_3513, PputGB1_2225, PputGB1_2474, PputGB1_3102.
  4-Hydroxyphenylacetate => 3,4-Dihydroxyphenylacetate. 4-Hydroxyphenylacetate + Oxygen + NADH + H+ <=> 3,4-Dihydroxyphenylacetate + NAD+ + H2O (R02698, EC 1.14.14.9). Catalysed by 4-hydroxyphenylacetate 3-hydroxylase, reductase component: PputGB1_3504; 4-hydroxyphenylacetate 3-monooxygenase: PputGB1_3505.
  4-Hydroxyphenylacetaldehyde => 4-Hydroxyphenylethanol. 4-Hydroxyphenylethanol + NAD+ <=> 4-Hydroxyphenylacetaldehyde + NADH + H+ (R04304, EC 1.1.1.90). Catalysed by aryl-alcohol dehydrogenase: PputGB1_3245.
  2-Hydroxyhepta-2,4-dienedioate => 2,4-Dihydroxyhept-2-enedioate. 2-Hydroxyhepta-2,4-dienedioate + H2O <=> 2,4-Dihydroxyhept-2-enedioate (R06897, EC 4.2.1.-). Catalysed by 2-oxo-hept-3-ene-1,7-dioate hydratase: PputGB1_3502.
  2,4-Dihydroxyhept-2-enedioate => Succinate semialdehyde. Succinate semialdehyde + Pyruvate <=> 2,4-Dihydroxyhept-2-enedioate (R01647, EC 4.1.2.52). Catalysed by 4-hydroxy-2-oxoheptanedioate aldolase: PputGB1_3503.
  Succinate semialdehyde => Succinate. Succinate semialdehyde + NAD+ + H2O <=> Succinate + NADH + H+ (R00713, EC 1.2.1.16). Catalysed by succinate-semialdehyde dehydrogenase / glutarate-semialdehyde dehydrogenase: PputGB1_0237.
  Succinate semialdehyde => Succinate. Succinate semialdehyde + NADP+ + H2O <=> Succinate + NADPH + H+ (R00714, EC 1.2.1.16, 1.2.1.79). Catalysed by succinate-semialdehyde dehydrogenase / glutarate-semialdehyde dehydrogenase: PputGB1_0237.
  2-Oxohept-3-enedioate => 2,4-Dihydroxyhept-2-enedioate. 2-Oxohept-3-enedioate + H2O <=> 2,4-Dihydroxyhept-2-enedioate (R04132, EC 4.2.1.-). Catalysed by 2-oxo-hept-3-ene-1,7-dioate hydratase: PputGB1_3502.
  Dopamine => 3,4-Dihydroxyphenylacetaldehyde. Dopamine + H2O + Oxygen <=> 3,4-Dihydroxyphenylacetaldehyde + Ammonia + Hydrogen peroxide (R04300, EC 1.4.3.4, 1.4.3.-). Catalysed by monoamine oxidase: PputGB1_5032; tyramine oxidase subunit A: PputGB1_3518; tyramine oxidase subunit B: PputGB1_3516.
  3-Methoxytyramine => 3-Methoxy-4-hydroxyphenylacetaldehyde. 3-Methoxytyramine + H2O + Oxygen <=> 3-Methoxy-4-hydroxyphenylacetaldehyde + Hydrogen peroxide + Ammonia (R04890, EC 1.4.3.4). Catalysed by monoamine oxidase: PputGB1_5032.
  L-Noradrenaline => 3,4-Dihydroxymandelaldehyde. L-Noradrenaline + H2O + Oxygen <=> 3,4-Dihydroxymandelaldehyde + Ammonia + Hydrogen peroxide (R02532, EC 1.4.3.4). Catalysed by monoamine oxidase: PputGB1_5032.
  L-Normetanephrine => 3-Methoxy-4-hydroxyphenylglycolaldehyde. L-Normetanephrine + H2O + Oxygen <=> 3-Methoxy-4-hydroxyphenylglycolaldehyde + Ammonia + Hydrogen peroxide (R04893, EC 1.4.3.4). Catalysed by monoamine oxidase: PputGB1_5032.
  L-Adrenaline => 3,4-Dihydroxymandelaldehyde. L-Adrenaline + H2O + Oxygen <=> 3,4-Dihydroxymandelaldehyde + Methylamine + Hydrogen peroxide (R02919, EC 1.4.3.4). Catalysed by monoamine oxidase: PputGB1_5032.
  L-Metanephrine => 3-Methoxy-4-hydroxyphenylglycolaldehyde. L-Metanephrine + H2O + Oxygen <=> 3-Methoxy-4-hydroxyphenylglycolaldehyde + Hydrogen peroxide + Methylamine (R04894, EC 1.4.3.4). Catalysed by monoamine oxidase: PputGB1_5032.
  3,4-Dihydroxyphenylethyleneglycol <=> 3,4-Dihydroxymandelaldehyde. 3,4-Dihydroxyphenylethyleneglycol + NAD+ <=> 3,4-Dihydroxymandelaldehyde + NADH + H+ (R04880, EC 1.1.1.1). Catalysed by S-(hydroxymethyl)glutathione dehydrogenase / alcohol dehydrogenase: PputGB1_1170; alcohol dehydrogenase, propanol-preferring: PputGB1_3554.

[Modules complete in this genome]
  Tyrosine degradation, tyrosine => homogentisate (M00044)
  Homoprotocatechuate degradation, homoprotocatechuate => 2-oxohept-3-enedioate (M00533)
